RNA degradation - Curtobacterium sp. C1
KEGG pathway curz03018
Organism: Curtobacterium sp. C1 (Prokaryotes > Bacteria > Actinomycetota > Curtobacterium)
The steps and any description are KEGG's general ones. This genome's genes are matched to them by orthology.
Only part of this genome's gene assignments is listed here.
Class: Genetic Information Processing > Folding, sorting and degradation

Genes
- eno (LQK89_03930): enolase 1/2/3 [K01689; EC 4.2.1.11]
- rho (LQK89_09485): transcription termination factor Rho [K03628]
- LQK89_05745: RecQ family ATP-dependent DNA helicase [K03654; EC 5.6.2.4]
- dnaK (LQK89_02090): molecular chaperone DnaK [K04043]
- groL (LQK89_14610): chaperonin GroEL [K04077; EC 5.6.1.7]
